blankName (saracardoso/Metabolic_Models), a genome-scale metabolic model of Homo sapiens: subsystems with one or two reactions

Fatty acid desaturation (odd-chain)
1. MAR02288, EC 1.14.19.1
   H+ + heptadecanoyl-CoA + NADPH + O2 => (10Z)-heptadecenoyl-CoA + 2 H2O + NADP+  (cytosol)
   Genes: SCD or SCD5 Closed in the default model.
2. MAR02289, EC 1.14.19.1
   H+ + heptadecanoyl-CoA + NADPH + O2 => 9-heptadecenoyl-CoA + 2 H2O + NADP+  (cytosol)
   Genes: SCD or SCD5

Lipoic acid metabolism
1. MAR06397, EC 1.8.1.4
   H+ + lipoic acid + NADH <=> dihydrolipoate + NAD+  (cytosol)
   Genes: DLD

Beta oxidation of odd-chain fatty acids (peroxisomal)
1. MAR03056
   10 CoA + 10 H2O + 10 NAD+ + 10 O2 + tricosanoyl-CoA => 10 acetyl-CoA + 10 H+ + 10 H2O2 + 10 NADH + propanoyl-CoA  (peroxisome)
   Evidence: PMID 16756494

Urea cycle
1. Carbon-Dioxide:Ammonia Ligase (ADP-Forming, Carbamate-Phosphorylating), EC 6.3.4.16
   2 ATP + CO2 + H2O + NH4+ => 2 ADP + carbamoyl-phosphate + 3 H+ + Pi  (mitochondria)
   Genes: CPS1
   Evidence: PMID 15897806, 175068, 2893372, 3886433, 4347313, 7248316 Closed in the default model.
2. RE0691C
   4-aminobutanal <=> 1-pyrroline + H2O  (cytosol)
   Evidence: PMID 10047787, 7040832

Vitamin C metabolism
1. RE2898C, EC 1.1.1.188
   monodehydroascorbate => dehydroascorbic acid + H+  (cytosol)
   Evidence: PMID 11160563

Vitamin B2 metabolism
1. FAD Diphosphatase
   FAD + H2O => AMP + 2 H+ + FMN  (extracellular)
   Genes: ENPP1

CoA catabolism
1. Lysosomal Acid Phosphorylase (CoA)
   H2O + CoA => Pi + dephospho-CoA  (extracellular) Closed in the default model.

Hippurate metabolism
1. Benzoyl Coenzyme A Formation
   ATP + CoA + benzoate => AMP + PPi + Benzoyl Coenzyme A  (mitochondria)
   Evidence: PMID 20849615, 23342949 Closed in the default model.
2. Hippurate (Benzoylglycinate) Formation
   glycine + Benzoyl Coenzyme A => CoA + H+ + hippurate  (mitochondria)
   Evidence: PMID 20849615, 23342949 Closed in the default model.